Glutathione metabolism - Rhodococcus sp. M8-35
KEGG pathway rhmz00480
Organism: Rhodococcus sp. M8-35 (Prokaryotes > Bacteria > Actinomycetota > Rhodococcus)
Genes are placed on KEGG's reference pathway by orthology. The organism may not use every step.
Only part of this genome's gene assignments is listed here.
Class: Metabolism > Metabolism of other amino acids

## Reactions
L-Glutamate => gamma-L-Glutamyl-L-cysteine. ATP + L-Glutamate + L-Cysteine <=> ADP + Orthophosphate + gamma-L-Glutamyl-L-cysteine (R00894, EC 6.3.2.2). Catalysed by glutamate---cysteine ligase: egtA (QWU03_25530).
Cys-Gly => Glycine + L-Cysteine. Cys-Gly + H2O <=> L-Cysteine + Glycine (R00899, EC 3.4.11.2). Catalysed by aminopeptidase N: pepN (QWU03_01165).
R-S-Cysteinylglycine => S-Substituted L-cysteine + Glycine. R-S-Cysteinylglycine + H2O <=> S-Substituted L-cysteine + Glycine (R04951, EC 3.4.11.2). Catalysed by aminopeptidase N: pepN.
NADP+ => NADPH. 6-Phospho-D-gluconate + NADP+ <=> D-Ribulose 5-phosphate + CO2 + NADPH + H+ (R01528, EC 1.1.1.44). Catalysed by 6-phosphogluconate dehydrogenase: gndA (QWU03_04340).
NADP+ => NADPH. beta-D-Glucose 6-phosphate + NADP+ <=> D-Glucono-1,5-lactone 6-phosphate + NADPH + H+ (R02736, EC 1.1.1.363, 1.1.1.49). Catalysed by glucose-6-phosphate 1-dehydrogenase: zwf (QWU03_03595).
